One subsystem of AGORA2 Bacillus subtilis subsp subtilis str BAB 1, a genome-scale metabolic model of Bacillus subtilis subsp subtilis str BAB 1, version 2.01: 5 reactions and 5 genes.

1. Dimethylallyltranstransferase, EC 2.5.1.1
   Dimethylallyl diphosphate + Isopentenyl diphosphate => Geranyl diphosphate + Diphosphate  (cytosol)
   Genes: unknown genes and I653_RS11555
   Rhea 22411; KEGG R01658; MetaNetX MNXR97512

2. Geranyltranstransferase, EC 2.5.1.10
   Geranyl diphosphate + Isopentenyl diphosphate => Farnesyl diphosphate + Diphosphate  (cytosol)
   Genes: I653_RS11555 and unknown genes
   Rhea 19364; KEGG R02003; MetaNetX MNXR99634

3. farnesyl-diphosphate:farnesyl-diphosphate farnesyltransferase (4,4-diapophytoene forming)
   2 Farnesyl diphosphate => Dehydrosqualene + 2 Diphosphate  (cytosol)
   Genes: I653_RS05645
   MetaNetX MNXR67183

4. Farnesyltranstransferase, EC 2.5.1.29
   Farnesyl diphosphate + Isopentenyl diphosphate => 2-trans,6-trans,10-trans-geranylgeranyl diphosphate(3-) + Diphosphate  (cytosol)
   Genes: I653_RS10790 or I653_RS10800
   MetaNetX MNXR55435

5. Farnesyltranstransferase (Trans, Trans, Cis-Geranylgeranyl Diphosphate-Generating), EC 2.5.1.-
   Farnesyl diphosphate + Isopentenyl diphosphate => Diphosphate + trans,trans,cis-Geranylgeranyl diphosphate  (cytosol)
   Genes: I653_RS08555
   MetaNetX MNXR99666

Subsystem: Cholesterol metabolism